Riboflavin metabolism in Ralstonia pickettii (strain 12D)
Subsystem of Path2Models BMID000000141290, a genome-scale metabolic model of Ralstonia pickettii (strain 12D). It holds 13 reactions and 20 genes.
The model assigns no subsystems; reactions are grouped by the KEGG pathway of their KEGG reaction, so a group may be only a fragment of its pathway. Arrows are two-way because the pipeline did not curate directions.

- H(+) + ATP + flavin mononucleotide ⇌ diphosphate(3-) + FAD in the intracellular. ATP:FMN adenylyltransferase (EC 2.7.7.2), encoded by Rpic12D_2336 or MetaCyc_GH9Y_2377_MONOMER.
- 3 H2O + GTP ⇌ 2 H(+) + diphosphate(3-) + formate + 2,5-diamino-4-hydroxy-6-(5-phosphonatoribosylamino)pyrimidine(3-) in the intracellular. GTP 7,8-8,9-dihydrolase (diphosphate-forming) (EC 3.5.4.25), encoded by Rpic12D_0706 or MetaCyc_GH9Y_2070_MONOMER.
- H(+) + H2O + 2,5-diamino-4-hydroxy-6-(5-phosphonatoribosylamino)pyrimidine(3-) ⇌ NH4(+) + 5-amino-6-(5-phospho-D-ribosylamino)uracil in the intracellular. 2,5-Diamino-6-hydroxy-4-(5-phosphoribosylamino)-pyrimidine 2-aminohydrolase (EC 3.5.4.26), encoded by Rpic12D_0708 or MetaCyc_GH9Y_711_MONOMER.
- H(+) + 5-amino-6-(5-phospho-D-ribosylamino)uracil + NADPH ⇌ 5-amino-6-(5-phospho-D-ribitylamino)uracil + NADP(+) in the intracellular. 5-amino-6-(5-phosphoribitylamino)uracil:NADP+ 1'-oxidoreductase (EC 1.1.1.193), encoded by Rpic12D_0708 or MetaCyc_GH9Y_711_MONOMER.
- 5-amino-6-(D-ribitylamino)uracil + phosphate ⇌ 5-amino-6-(5-phospho-D-ribitylamino)uracil + H2O in the intracellular. R07280 (EC 3.1.3.-), no gene assigned.
- 2 H(+) + flavin mononucleotide + NADPH ⇌ FMNH2 + NADP(+) in the intracellular. FMNH2:NADP+ oxidoreductase (EC 1.5.1.-, 1.5.1.29, 1.5.1.38, 1.5.1.39), encoded by Rpic12D_1275 or MetaCyc_GH9Y_4206_MONOMER or MetaCyc_GH9Y_1297_MONOMER.
- 2 H(+) + NADH(2-) + flavin mononucleotide ⇌ FMNH2 + NAD(+) in the intracellular. FMNH2:NAD+ oxidoreductase (EC 1.5.1.-, 1.5.1.29, 1.5.1.39, 1.5.1.41, 1.5.1.42), encoded by Rpic12D_1275 or MetaCyc_GH9Y_4405_MONOMER or MetaCyc_GH9Y_614_MONOMER or MetaCyc_GH9Y_1158_MONOMER or MetaCyc_GH9Y_1730_MONOMER.
- H(+) + 1-deoxy-L-glycero-tetrulose 4-phosphate + formate ⇌ D-ribulose 5-phosphate(2-) in the intracellular. D-ribulose 5-phosphate formate-lyase (L-3,4-dihydroxybutan-2-one 4-phosphate-forming) (EC 4.1.99.12), encoded by Rpic12D_0706 or Rpic12D_4301 or MetaCyc_GH9Y_4364_MONOMER or MetaCyc_GH9Y_709_MONOMER.
- H(+) + flavin mononucleotide + ADP ⇌ riboflavin + ATP in the intracellular. ATP:riboflavin 5'-phosphotransferase (EC 2.7.1.26), encoded by Rpic12D_2336 or MetaCyc_GH9Y_2377_MONOMER.
- H(+) + riboflavin + 5-amino-6-(D-ribitylamino)uracil ⇌ H(+) + 2 6,7-dimethyl-8-(1-D-ribityl)lumazine in the intracellular. 6,7-Dimethyl-8-(1-D-ribityl)lumazine:6,7-dimethyl-8-(1-D-ribityl)lumazine 2,3-butanediyltransferase (EC 2.5.1.9), encoded by Rpic12D_0707 or MetaCyc_GH9Y_710_MONOMER or MetaCyc_GH9Y_708_MONOMER.
- H(+) + 6,7-dimethyl-8-(1-D-ribityl)lumazine + 2 H2O + phosphate ⇌ H(+) + 1-deoxy-L-glycero-tetrulose 4-phosphate + 5-amino-6-(D-ribitylamino)uracil in the intracellular. 5-amino-6-(D-ribitylamino)uracil butanedionetransferase (EC 2.5.1.78, 2.5.1.9), encoded by Rpic12D_0705 or MetaCyc_GH9Y_708_MONOMER.
- H(+) + CDP + flavin mononucleotide ⇌ riboflavin + CTP(3-) in the intracellular. CTP:riboflavin 5'-phosphotransferase (EC 2.7.1.161), encoded by Rpic12D_2336.
- 3 H2O + GTP ⇌ 2 H(+) + 2-amino-5-formylamino-6-(1-D-ribosylamino)pyrimidin-4(3H)-one 5'-phosphate + 2 phosphate in the intracellular. GTP 8,9-hydrolase (phosphate-forming) (EC 3.5.4.29), encoded by MetaCyc_GH9Y_2070_MONOMER.

Genes: Rpic12D_0706, Rpic12D_4301, MetaCyc_GH9Y_4364_MONOMER, MetaCyc_GH9Y_709_MONOMER, Rpic12D_2336, MetaCyc_GH9Y_2377_MONOMER, MetaCyc_GH9Y_2070_MONOMER, Rpic12D_0708, MetaCyc_GH9Y_711_MONOMER, Rpic12D_0705, MetaCyc_GH9Y_708_MONOMER, Rpic12D_0707, MetaCyc_GH9Y_710_MONOMER, Rpic12D_1275, MetaCyc_GH9Y_4206_MONOMER, MetaCyc_GH9Y_1297_MONOMER, MetaCyc_GH9Y_4405_MONOMER, MetaCyc_GH9Y_614_MONOMER, MetaCyc_GH9Y_1158_MONOMER, MetaCyc_GH9Y_1730_MONOMER